Cardiolipin Biosynthesis CL(10:0/15:0/a-15:0/a-25:0) (SMP0599830)

Organism: Rattus norvegicus
Category: Metabolite Pathway / Metabolic
Propagated by homology from SMP0177970

Summary
Cardiolipin (CL) is an important component of the inner mitochondrial membrane where it constitutes about 20% of the total lipid composition. It is essential for the optimal function of numerous enzymes that are involved in mitochondrial energy metabolism (Wikipedia). Cardiolipin biosynthesis occurs mainly in the mitochondria, but there also exists an alternative synthesis route for CDP-diacylglycerol that takes place in the endoplasmic reticulum. This second route may supplement this pathway. All membrane-localized enzymes are coloured dark green in the image. First, dihydroxyacetone phosphate (or glycerone phosphate) from glycolysis is used by the cytosolic enzyme glycerol-3-phosphate dehydrogenase [NAD(+)] to synthesize sn-glycerol 3-phosphate. Second, the mitochondrial outer membrane enzyme glycerol-3-phosphate acyltransferase esterifies an acyl-group to the sn-1 position of sn-glycerol 3-phosphate to form 1-acyl-sn-glycerol 3-phosphate (lysophosphatidic acid or LPA). Third, the enzyme 1-acyl-sn-glycerol-3-phosphate acyltransferase converts LPA into phosphatidic acid (PA or 1,2-diacyl-sn-glycerol 3-phosphate) by esterifying an acyl-group to the sn-2 position of the glycerol backbone. PA is then transferred to the inner mitochondrial membrane to continue cardiolipin synthesis. Fourth, magnesium-dependent phosphatidate cytidylyltransferase catalyzes the conversion of PA into CDP-diacylglycerol. Fifth, CDP-diacylglycerol--glycerol-3-phosphate 3-phosphatidyltransferase synthesizes phosphatidylglycerophosphate (PGP). Sixth, phosphatidylglycerophosphatase and protein-tyrosine phosphatase dephosphorylates PGP to form phosphatidylglycerol (PG). Last, cardiolipin synthase catalyzes the synthesis of cardiolipin by transferring a phosphatidyl group from a second CDP-diacylglycerol to PG. It requires a divalent metal cation cofactor.

References
PMID 15057822, PMID 22673903, PMID 15489334, PMID 15632090